Vitamin B6 metabolism in Ligilactobacillus animalis
Subsystem of Lactobacillus animalis strain P38 (Tjmoutinho/Lactobacillus), a genome-scale metabolic model of Ligilactobacillus animalis. It holds 7 reactions and 7 genes.
The model file names no subsystems; reactions are grouped by the subsystem or pathway that their identifiers have in BiGG, VMH, KEGG or MetaCyc, so a group may be only a fragment of its pathway.

reaction | equation | compartment | EC | gene rule | PMID
rxn01331_c: D-erythrose 4-phosphate:NAD+ oxidoreductase | H2O + NAD + D-Erythrose4-phosphate -> NADH + 2 H+ + 4-Phosphoerythronate | cytosol | 1.2.1.72 | 1605_._14_._peg_._1393 | -
rxn00124_c: ATP:pyridoxal 5'-phosphotransferase | ATP + Pyridoxal <-> ADP + Pyridoxal phosphate + H+ | cytosol | 2.7.1.35 | (1605_._14_._peg_._1826 or 1605_._14_._peg_._506) or 1605_._14_._peg_._535 | -
rxn03446_c: O-Phospho-4-hydroxy-L-threonine phospho-lyase (adding water) | H2O + 4-(Phosphonooxy)-threonine -> Phosphate + 4-Hydroxy-L-threonine | cytosol | 4.2.3.1 | 1605_._14_._peg_._537 | -
rxn01396_c: ATP:pyridoxine 5'-phosphotransferase | ATP + Pyridoxol <-> ADP + H+ + Pyridoxine phosphate | cytosol | 2.7.1.-, 2.7.1.35 | (1605_._14_._peg_._1826 or 1605_._14_._peg_._506) or 1605_._14_._peg_._535 | -
rxn01807_c: ATP:pyridoxal 5'-phosphotransferase | ATP + PM <-> ADP + H+ + Pyridoxamine phosphate | cytosol | 2.7.1.35 | (1605_._14_._peg_._1826 or 1605_._14_._peg_._506) or 1605_._14_._peg_._535 | -
rxn03445_c: O-Phospho-4-hydroxy-L-threonine:2-oxoglutarate aminotransferase | 2-Oxoglutarate + 4-(Phosphonooxy)-threonine <-> L-Glutamate + 2-Oxo-3-hydroxy-4-phosphobutanoate | cytosol | 2.6.1.52 | 1605_._14_._peg_._389 or 1605_._14_._peg_._390 | -
rxn05144_c: Pyridoxal 5-phosphate synthase | L-Glutamine + Glyceraldehyde3-phosphate + D-Ribulose5-phosphate -> 3 H2O + Phosphate + Pyridoxal phosphate + L-Glutamate + H+ | cytosol | - | - | -

Genes: 1605_._14_._peg_._1393, 1605_._14_._peg_._1826, 1605_._14_._peg_._506, 1605_._14_._peg_._535, 1605_._14_._peg_._537, 1605_._14_._peg_._389, 1605_._14_._peg_._390